Pathway: Metabolic pathways - Symbiobacterium thermophilum (part 5 of 6)
KEGG pathway sth01100
Organism: Symbiobacterium thermophilum (Prokaryotes > Bacteria > Clostridia > Symbiobacterium)
The steps and any description are KEGG's general ones. This genome's genes are matched to them by orthology.

[Further reactions]
  D-Glutamate <=> D-Glutamine. D-Glutamine + H2O <=> D-Glutamate + Ammonia (R01579, EC 3.5.1.2). Catalysed by phosphoribosylformylglycinamidine synthase subunit PurQ / glutaminase: STH2856.
  5'-Methylthioadenosine <=> 5'-S-Methyl-5'-thioinosine. 5'-Methylthioadenosine + H2O <=> 5'-S-Methyl-5'-thioinosine + Ammonia (R09660, EC 3.5.4.31). Catalysed by 5-methylthioadenosine/S-adenosylhomocysteine deaminase: STH1703.
  5'-S-Methyl-5'-thioinosine <=> S-Methyl-5-thio-D-ribose 1-phosphate. 5'-S-Methyl-5'-thioinosine + Orthophosphate <=> Hypoxanthine + S-Methyl-5-thio-D-ribose 1-phosphate (R09668, EC 2.4.2.44). Catalysed by 5'-methylthioinosine phosphorylase: STH1696, STH815.
  2-Methylprop-2-enoyl-CoA <=> (S)-3-Hydroxyisobutyryl-CoA. 2-Methylprop-2-enoyl-CoA + H2O <=> (S)-3-Hydroxyisobutyryl-CoA (R04224, EC 4.2.1.17). Catalysed by enoyl-CoA hydratase: STH212.
  (S)-3-Hydroxyisobutyrate <=> (S)-Methylmalonate semialdehyde. (S)-3-Hydroxyisobutyrate + NAD+ <=> (S)-Methylmalonate semialdehyde + NADH + H+ (R05066, EC 1.1.1.31). Catalysed by 3-hydroxyisobutyrate dehydrogenase: STH938.
  (S)-Methylmalonate semialdehyde <=> L-3-Aminoisobutanoate. L-3-Aminoisobutanoate + 2-Oxoglutarate <=> (S)-Methylmalonate semialdehyde + L-Glutamate (R04188, EC 2.6.1.22). Catalysed by 4-aminobutyrate aminotransferase / (S)-3-amino-2-methylpropionate transaminase / 5-aminovalerate transaminase: STH616.
  2-Methylpropanoyl-CoA <=> [Dihydrolipoyllysine-residue (2-methylpropanoyl)transferase] S-(2-methylpropanoyl)dihydrolipoyllysine. 2-Methylpropanoyl-CoA + Enzyme N6-(dihydrolipoyl)lysine <=> CoA + [Dihydrolipoyllysine-residue (2-methylpropanoyl)transferase] S-(2-methylpropanoyl)dihydrolipoyllysine (R02662, EC 2.3.1.168). Catalysed by 2-oxoisovalerate dehydrogenase E2 component (dihydrolipoyl transacylase): STH2160.
  D-Phenylalanine <=> Phenylpyruvate. D-Phenylalanine + 2-Oxoglutarate <=> Phenylpyruvate + D-Glutamate (R01582, EC 2.6.1.21). Catalysed by D-alanine transaminase: STH1330.
  L-Phenylalanine <=> N-Acetyl-L-phenylalanine. Acetyl-CoA + L-Phenylalanine <=> CoA + N-Acetyl-L-phenylalanine (R00693, EC 2.3.1.53). Catalysed by L-phenylalanine/L-methionine N-acetyltransferase: STH2419, STH2420.
  L-Phenylalanine <=> 2-Phenylacetamide. L-Phenylalanine + Oxygen <=> 2-Phenylacetamide + CO2 (R00698, EC 1.11.1.21). Catalysed by catalase-peroxidase: STH2416.
  4-Coumaryl alcohol <=> p-Hydroxyphenyl lignin (R04007, EC 1.11.1.21). Catalysed by catalase-peroxidase: STH2416.
  Coniferyl alcohol <=> Guaiacyl lignin (R02596, EC 1.11.1.21). Catalysed by catalase-peroxidase: STH2416.
  Sinapyl alcohol <=> Syringyl lignin (R03919, EC 1.11.1.21). Catalysed by catalase-peroxidase: STH2416.
  Itaconate <=> Itaconyl-CoA. ATP + Itaconate + CoA <=> ADP + Orthophosphate + Itaconyl-CoA (R02404, EC 6.2.1.5). Catalysed by succinyl-CoA synthetase alpha subunit: STH2532; succinyl-CoA synthetase beta subunit: STH2533.
  Glycerone phosphate <=> Methylglyoxal. Glycerone phosphate <=> Methylglyoxal + Orthophosphate (R01016, EC 4.2.3.3). Catalysed by methylglyoxal synthase: STH1646.
  GTP <=> Guanosine 3'-diphosphate 5'-triphosphate. ATP + GTP <=> AMP + Guanosine 3'-diphosphate 5'-triphosphate (R00429, EC 2.7.6.5). Catalysed by GTP diphosphokinase / guanosine-3',5'-bis(diphosphate) 3'-diphosphatase: STH2437; GTP pyrophosphokinase: STH1636.
  Guanosine 3',5'-bis(diphosphate) <=> GDP. Guanosine 3',5'-bis(diphosphate) + H2O <=> GDP + Diphosphate (R00336, EC 3.1.7.2). Catalysed by GTP diphosphokinase / guanosine-3',5'-bis(diphosphate) 3'-diphosphatase: STH2437.
  GDP <=> GTP. GTP + Pyruvate <=> GDP + Phosphoenolpyruvate (R00430, EC 2.7.1.40). Catalysed by pyruvate kinase: STH838.
  Guanine <=> GMP. GMP + Diphosphate <=> Guanine + 5-Phospho-alpha-D-ribose 1-diphosphate (R01229, EC 2.4.2.8). Catalysed by hypoxanthine phosphoribosyltransferase: STH500.
  Xanthine <=> Xanthosine 5'-phosphate. Xanthosine 5'-phosphate + Diphosphate <=> Xanthine + 5-Phospho-alpha-D-ribose 1-diphosphate (R02142, EC 2.4.2.8). Catalysed by hypoxanthine phosphoribosyltransferase: STH500.
  Xanthosine 5'-phosphate <=> Xanthosine. Xanthosine 5'-phosphate + H2O <=> Xanthosine + Orthophosphate (R02719, EC 3.1.3.5). Catalysed by 5'-nucleotidase: STH1002, STH1877; 5'/3'-nucleotidase: STH1714.
  Xanthosine <=> Xanthine. Xanthosine + Orthophosphate <=> Xanthine + alpha-D-Ribose 1-phosphate (R02297, EC 2.4.2.1). Catalysed by purine-nucleoside phosphorylase: STH836.
  dGTP <=> dGMP. dGTP + H2O <=> dGMP + Diphosphate (R01855, EC 3.6.1.-). Catalysed by XTP/dITP diphosphohydrolase: STH344.
  Deoxyguanosine <=> dGMP. dGMP + H2O <=> Deoxyguanosine + Orthophosphate (R01968, EC 3.1.3.5). Catalysed by 5'-nucleotidase: STH1002, STH1877; 5'/3'-nucleotidase: STH1714.
  Deoxyguanosine <=> Guanine. Deoxyguanosine + Orthophosphate <=> Guanine + 2-Deoxy-D-ribose 1-phosphate (R01969, EC 2.4.2.1). Catalysed by purine-nucleoside phosphorylase: STH836.
  Dihydrofolate <=> Folate. Dihydrofolate + NAD+ <=> Folate + NADH + H+ (R02235, EC 1.5.1.3). Catalysed by dihydrofolate reductase: STH3116.
  Folate <=> Tetrahydrofolate. Tetrahydrofolate + 2 NAD+ <=> Folate + 2 NADH + 2 H+ (R00937, EC 1.5.1.3). Catalysed by dihydrofolate reductase: STH3116.
  Tetrahydrofolate <=> Folinic acid. Folinic acid + L-Glutamate <=> Tetrahydrofolate + N-Formyl-L-glutamate (R03189, EC 2.1.2.5). Catalysed by glutamate formiminotransferase / 5-formyltetrahydrofolate cyclo-ligase: STH3192.
  Folinic acid <=> 5,10-Methenyltetrahydrofolate. ATP + Folinic acid + H+ <=> ADP + Orthophosphate + 5,10-Methenyltetrahydrofolate (R02301, EC 6.3.3.2). Catalysed by glutamate formiminotransferase / 5-formyltetrahydrofolate cyclo-ligase: STH3192; 5-formyltetrahydrofolate cyclo-ligase: STH1192, STH2816.
  Tetrahydrofolate <=> 10-Formyltetrahydrofolate. L-Methionyl-tRNA + 10-Formyltetrahydrofolate <=> Tetrahydrofolate + N-Formylmethionyl-tRNA (R03940, EC 2.1.2.9). Catalysed by methionyl-tRNA formyltransferase: STH1344.
  Tetrahydrofolate <=> 5,10-Methenyltetrahydrofolate. 5'-Phosphoribosylglycinamide + 5,10-Methenyltetrahydrofolate + H2O <=> 5'-Phosphoribosyl-N-formylglycinamide + Tetrahydrofolate (R04326, EC 2.1.2.2). Catalysed by phosphoribosylglycinamide formyltransferase 1: STH2852.
  Folate <=> Tetrahydrofolate. Tetrahydrofolate + 2 NADP+ <=> Folate + 2 NADPH + 2 H+ (R00940, EC 1.5.1.3). Catalysed by dihydrofolate reductase: STH3116.
  Dihydrofolate <=> Folate. Dihydrofolate + NADP+ <=> Folate + NADPH + H+ (R02236, EC 1.5.1.3). Catalysed by dihydrofolate reductase: STH3116.
  L-Methionine <=> Methanethiol. O-Acetyl-L-homoserine + Methanethiol <=> L-Methionine + Acetate (R00651, EC 2.5.1.49). Catalysed by O-acetylhomoserine (thiol)-lyase: STH2681, STH2782.
  Hydrogen sulfide <=> Thiosulfate. Thiosulfate + Menaquinol <=> Sulfite + Hydrogen sulfide + Menaquinone (R10149, EC 1.8.5.5). Catalysed by thiosulfate reductase / polysulfide reductase chain A: STH109.
  Adenosine <=> Adenine. Adenosine + Orthophosphate <=> Adenine + alpha-D-Ribose 1-phosphate (R01561, EC 2.4.2.1). Catalysed by purine-nucleoside phosphorylase: STH836; purine-nucleoside/S-methyl-5'-thioadenosine phosphorylase / adenosine deaminase: STH1225.
  AMP <=> Adenine. AMP + Diphosphate <=> Adenine + 5-Phospho-alpha-D-ribose 1-diphosphate (R00190, EC 2.4.2.7). Catalysed by adenine phosphoribosyltransferase: STH2438.
  dATP <=> dADP. dATP + Pyruvate <=> dADP + Phosphoenolpyruvate (R01138, EC 2.7.1.40). Catalysed by pyruvate kinase: STH838.
  dADP <=> dAMP. ATP + dAMP <=> ADP + dADP (R01547, EC 2.7.4.3). Catalysed by adenylate kinase: STH3054.
  dAMP <=> Deoxyadenosine. dAMP + H2O <=> Deoxyadenosine + Orthophosphate (R02088, EC 3.1.3.5). Catalysed by 5'-nucleotidase: STH1002, STH1877; 5'/3'-nucleotidase: STH1714.
  Deoxyadenosine <=> Adenine. Deoxyadenosine + Orthophosphate <=> Adenine + 2-Deoxy-D-ribose 1-phosphate (R02557, EC 2.4.2.1). Catalysed by purine-nucleoside phosphorylase: STH836.
  L-Methionine <=> Methanethiol. L-Methionine + H2O <=> Methanethiol + Ammonia + 2-Oxobutanoate (R00654, EC 4.4.1.11). Catalysed by methionine-gamma-lyase: STH832.
  Cob(I)yrinate a,c diamide <=> Adenosyl cobyrinate a,c diamide. Cob(I)yrinate a,c diamide + ATP <=> Adenosyl cobyrinate a,c diamide + Triphosphate (R05220, EC 2.5.1.17). Catalysed by cob(I)alamin adenosyltransferase: STH612.
  1-(5'-Phosphoribosyl)-5-amino-4-imidazolecarboxamide <=> 5-Amino-4-imidazolecarboxyamide. 1-(5'-Phosphoribosyl)-5-amino-4-imidazolecarboxamide + Diphosphate <=> 5-Amino-4-imidazolecarboxyamide + 5-Phospho-alpha-D-ribose 1-diphosphate (R04378, EC 2.4.2.7). Catalysed by adenine phosphoribosyltransferase: STH2438.
  Hypoxanthine <=> Deoxyinosine. Deoxyinosine + Orthophosphate <=> Hypoxanthine + 2-Deoxy-D-ribose 1-phosphate (R02748, EC 2.4.2.1). Catalysed by purine-nucleoside phosphorylase: STH836.
  IMP <=> Hypoxanthine. IMP + Diphosphate <=> Hypoxanthine + 5-Phospho-alpha-D-ribose 1-diphosphate (R01132, EC 2.4.2.8). Catalysed by hypoxanthine phosphoribosyltransferase: STH500.
  Dimethylallyl diphosphate <=> tRNA containing 6-isopentenyladenosine. Dimethylallyl diphosphate + tRNA adenine <=> Diphosphate + tRNA containing 6-isopentenyladenosine (R01122, EC 2.5.1.75). Catalysed by tRNA dimethylallyltransferase: STH1747.
  3-Methyl-2-oxobutanoic acid <=> L-Valine. L-Valine + H2O + NAD+ <=> 3-Methyl-2-oxobutanoic acid + Ammonia + NADH + H+ (R01434, EC 1.4.1.9). Catalysed by leucine dehydrogenase: STH1827, STH1830.
  3-Methyl-2-oxobutanoic acid <=> [Dihydrolipoyllysine-residue (2-methylpropanoyl)transferase] S-(2-methylpropanoyl)dihydrolipoyllysine. 3-Methyl-2-oxobutanoic acid + Enzyme N6-(lipoyl)lysine <=> [Dihydrolipoyllysine-residue (2-methylpropanoyl)transferase] S-(2-methylpropanoyl)dihydrolipoyllysine + CO2 (R01701, EC 1.2.4.4). Catalysed by 2-oxoisovalerate dehydrogenase E1 component subunit alpha: STH2162, STH583; 2-oxoisovalerate dehydrogenase E1 component subunit beta: STH2161.
  2-Oxobutanoate <=> Propanoyl-CoA. 2 Oxidized ferredoxin + 2-Oxobutanoate + CoA <=> 2 Reduced ferredoxin + Propanoyl-CoA + CO2 + 2 H+ (R01199, EC 1.2.7.1). Catalysed by pyruvate ferredoxin oxidoreductase alpha subunit: STH3262; pyruvate ferredoxin oxidoreductase gamma subunit: STH3264.
  2-Oxobutanoate <=> Propanoyl-CoA. 2-Oxobutanoate + CoA <=> Propanoyl-CoA + Formate (R06987, EC 2.3.1.54). Catalysed by formate C-acetyltransferase: STH115.
  2-Oxobutanoate <=> 2-(alpha-Hydroxypropyl)thiamine diphosphate. 2-Oxobutanoate + Thiamin diphosphate <=> 2-(alpha-Hydroxypropyl)thiamine diphosphate + CO2 (R10996, EC 1.2.4.4). Catalysed by 2-oxoisovalerate dehydrogenase E1 component subunit alpha: STH2162, STH583; 2-oxoisovalerate dehydrogenase E1 component subunit beta: STH2161.
  2-(alpha-Hydroxypropyl)thiamine diphosphate <=> Enzyme N6-(S-propyldihydrolipoyl)lysine. 2-(alpha-Hydroxypropyl)thiamine diphosphate + Enzyme N6-(lipoyl)lysine <=> Enzyme N6-(S-propyldihydrolipoyl)lysine + Thiamin diphosphate (R10997, EC 1.2.4.4). Catalysed by 2-oxoisovalerate dehydrogenase E1 component subunit alpha: STH2162, STH583; 2-oxoisovalerate dehydrogenase E1 component subunit beta: STH2161.
  (S)-3-Methyl-2-oxopentanoic acid <=> L-Isoleucine. L-Isoleucine + NAD+ + H2O <=> (S)-3-Methyl-2-oxopentanoic acid + Ammonia + NADH + H+ (R02196, EC 1.4.1.9). Catalysed by leucine dehydrogenase: STH1827, STH1830.
  (S)-3-Methyl-2-oxopentanoic acid <=> [Dihydrolipoyllysine-residue (2-methylpropanoyl)transferase] S-(2-methylbutanoyl)dihydrolipoyllysine. (S)-3-Methyl-2-oxopentanoic acid + Enzyme N6-(lipoyl)lysine <=> [Dihydrolipoyllysine-residue (2-methylpropanoyl)transferase] S-(2-methylbutanoyl)dihydrolipoyllysine + CO2 (R04225, EC 1.2.4.4). Catalysed by 2-oxoisovalerate dehydrogenase E1 component subunit alpha: STH2162, STH583; 2-oxoisovalerate dehydrogenase E1 component subunit beta: STH2161.
  (S)-2-Methylbutanoyl-CoA <=> [Dihydrolipoyllysine-residue (2-methylpropanoyl)transferase] S-(2-methylbutanoyl)dihydrolipoyllysine. (S)-2-Methylbutanoyl-CoA + Enzyme N6-(dihydrolipoyl)lysine <=> CoA + [Dihydrolipoyllysine-residue (2-methylpropanoyl)transferase] S-(2-methylbutanoyl)dihydrolipoyllysine (R03174, EC 2.3.1.168). Catalysed by 2-oxoisovalerate dehydrogenase E2 component (dihydrolipoyl transacylase): STH2160.
  D-Fructose 1-phosphate <=> Glycerone phosphate. D-Fructose 1-phosphate <=> Glycerone phosphate + D-Glyceraldehyde (R02568, EC 4.1.2.13). Catalysed by fructose-bisphosphate aldolase, class II: STH2683.
  D-Fructose 1-phosphate <=> D-Fructose 1,6-bisphosphate. ATP + D-Fructose 1-phosphate <=> ADP + D-Fructose 1,6-bisphosphate (R13203, EC 2.7.1.56). Catalysed by 1-phosphofructokinase: STH794.
  D-Mannose <=> D-Mannose 6-phosphate. Protein N(pi)-phospho-L-histidine + D-Mannose <=> Protein histidine + D-Mannose 6-phosphate (R02630, EC 2.7.1.191). Catalysed by mannose PTS system EIIA component: STH1277, STH1940; mannose PTS system EIIAB component: STH1276; mannose PTS system EIIC component: STH1942; mannose PTS system EIID component: STH1941.
  D-Fructose <=> D-Fructose 1-phosphate. Protein N(pi)-phospho-L-histidine + D-Fructose <=> Protein histidine + D-Fructose 1-phosphate (R03232, EC 2.7.1.202). Catalysed by fructose PTS system EIIBC or EIIC component: STH796.
  beta-D-Glucose <=> beta-D-Glucose 6-phosphate. ATP + beta-D-Glucose <=> ADP + beta-D-Glucose 6-phosphate (R01600, EC 2.7.1.2). Catalysed by glucokinase: STH602.
  alpha-D-Glucose 6-phosphate <=> alpha-D-Glucose. Protein N(pi)-phospho-L-histidine + D-Glucose <=> Protein histidine + alpha-D-Glucose 6-phosphate (R02738, EC 2.7.1.199). Catalysed by sugar PTS system EIIA component: STH1968, STH348.
  CTP <=> CMP. CTP + H2O <=> CMP + Diphosphate (R00515, EC 3.6.1.-). Catalysed by nucleoside triphosphate pyrophosphatase: maf (STH370).
  CMP <=> Cytidine. CMP + H2O <=> Cytidine + Orthophosphate (R00511, EC 3.1.3.5). Catalysed by 5'-nucleotidase: STH1002, STH1877; 5'/3'-nucleotidase: STH1714.
  Cytidine <=> Uridine. Cytidine + H2O <=> Uridine + Ammonia (R01878, EC 3.5.4.5). Catalysed by cytidine deaminase: STH533.
  Uracil <=> Pseudouridine 5'-phosphate. Uracil + D-Ribose 5-phosphate <=> Pseudouridine 5'-phosphate + H2O (R01055, EC 4.2.1.70). Catalysed by pseudouridylate synthase: STH1947.
  Cytidine <=> Cytosine. Cytidine + Orthophosphate <=> Cytosine + alpha-D-Ribose 1-phosphate (R02296, EC 2.4.2.2). Catalysed by pyrimidine-nucleoside phosphorylase: STH1039.
  CMP <=> Cytidine. ATP + Cytidine <=> ADP + CMP (R00513, EC 2.7.1.48). Catalysed by uridine kinase: STH1046.
  CMP <=> Cytidine. UTP + Cytidine <=> UDP + CMP (R00516). Catalysed by uridine kinase: STH1046.
  CMP <=> Cytidine. GTP + Cytidine <=> GDP + CMP (R00517, EC 2.7.1.48). Catalysed by uridine kinase: STH1046.
  CMP <=> Cytidine. dATP + Cytidine <=> dADP + CMP (R01548). Catalysed by uridine kinase: STH1046.
  CMP <=> Cytidine. dGTP + Cytidine <=> dGDP + CMP (R02091). Catalysed by uridine kinase: STH1046.
  CMP <=> Cytidine. dCTP + Cytidine <=> dCDP + CMP (R02371). Catalysed by uridine kinase: STH1046.
  CMP <=> Cytidine. dUTP + Cytidine <=> dUDP + CMP (R02372). Catalysed by uridine kinase: STH1046.
  CDP <=> CMP. ATP + CMP <=> ADP + CDP (R00512, EC 2.7.4.25). Catalysed by CMP/dCMP kinase: STH1668.
  dUDP <=> dUMP. ATP + dUMP <=> ADP + dUDP (R02098, EC 2.7.4.9). Catalysed by dTMP kinase: STH3258.
  dUMP <=> dCMP. dCMP + H2O <=> dUMP + Ammonia (R01663, EC 3.5.4.12). Catalysed by dCMP deaminase: STH80.
  L-Lysine <=> (3S)-3,6-Diaminohexanoate (R00461, EC 5.4.3.2). Catalysed by lysine 2,3-aminomutase: STH35.
  (3S)-3,6-Diaminohexanoate <=> (3S,5S)-3,5-Diaminohexanoate (R03275, EC 5.4.3.3). Catalysed by beta-lysine 5,6-aminomutase alpha subunit: STH37; beta-lysine 5,6-aminomutase beta subunit: STH38.
  (3S,5S)-3,5-Diaminohexanoate <=> (S)-5-Amino-3-oxohexanoic acid. (3S,5S)-3,5-Diaminohexanoate + H2O + NAD+ <=> (S)-5-Amino-3-oxohexanoic acid + Ammonia + NADH + H+ (R03349, EC 1.4.1.11). Catalysed by L-erythro-3,5-diaminohexanoate dehydrogenase: STH34.
  (S)-5-Amino-3-oxohexanoic acid <=> L-3-Aminobutyryl-CoA. (S)-5-Amino-3-oxohexanoic acid + Acetyl-CoA <=> L-3-Aminobutyryl-CoA + Acetoacetate (R10564, EC 2.3.1.247). Catalysed by 3-keto-5-aminohexanoate cleavage enzyme: STH64.
  L-3-Aminobutyryl-CoA <=> Crotonoyl-CoA. L-3-Aminobutyryl-CoA <=> Crotonoyl-CoA + Ammonia (R03030, EC 4.3.1.14). Catalysed by 3-aminobutyryl-CoA ammonia-lyase: STH63.
  5-Aminopentanoate <=> D-Proline (R02825, EC 1.21.4.1). Catalysed by D-proline reductase (dithiol) PrdB: STH1055.
  D-Lysine <=> 6-Amino-2-oxohexanoate. D-Lysine + 2-Oxo acid <=> 6-Amino-2-oxohexanoate + D-Amino acid (R02851, EC 2.6.1.21). Catalysed by D-alanine transaminase: STH1330.
  D-Lysine <=> (2R,5S)-2,5-Diaminohexanoate (R02852, EC 5.4.3.3). Catalysed by beta-lysine 5,6-aminomutase alpha subunit: STH37; beta-lysine 5,6-aminomutase beta subunit: STH38.
  L-Serine <=> 5,10-Methylenetetrahydromethanopterin. L-Serine + 5,6,7,8-Tetrahydromethanopterin <=> 5,10-Methylenetetrahydromethanopterin + Glycine + H2O (R09099, EC 2.1.2.1). Catalysed by glycine hydroxymethyltransferase: STH1917.
  Chitobiose <=> N-Acetyl-D-glucosamine. Chitobiose + H2O <=> 2 N-Acetyl-D-glucosamine (R00022, EC 3.2.1.52). Catalysed by beta-N-acetylhexosaminidase: STH2498, STH300; hexosaminidase: STH304.
  Protoporphyrin <=> Magnesium protoporphyrin. ATP + Protoporphyrin + Magnesium cation + H2O <=> ADP + Orthophosphate + Magnesium protoporphyrin + 2 H+ (R03877, EC 6.6.1.1). Catalysed by magnesium chelatase subunit I: STH2441.
  Heme <=> Heme O. Heme + H2O + trans,trans-Farnesyl diphosphate <=> Heme O + Diphosphate (R07411, EC 2.5.1.141). Catalysed by heme o synthase: STH2093.
  Heme O <=> Heme A. Heme O + H2O + 2 Acceptor <=> Heme A + 2 Reduced acceptor (R07412, EC 1.17.99.9). Catalysed by heme a synthase: STH2618.
  Hydroxyproline <=> L-1-Pyrroline-3-hydroxy-5-carboxylate. Hydroxyproline + NAD+ <=> L-1-Pyrroline-3-hydroxy-5-carboxylate + NADH + H+ (R03291, EC 1.5.1.2). Catalysed by pyrroline-5-carboxylate reductase: STH1086.
  Hydroxyproline <=> L-1-Pyrroline-3-hydroxy-5-carboxylate. Hydroxyproline + NADP+ <=> L-1-Pyrroline-3-hydroxy-5-carboxylate + NADPH + H+ (R03293, EC 1.5.1.2). Catalysed by pyrroline-5-carboxylate reductase: STH1086.
  alpha-D-Ribose 1-phosphate <=> D-Ribose 5-phosphate (R01057, EC 5.4.2.2, 5.4.2.7). Catalysed by phosphoglucomutase: STH2734; phosphopentomutase: STH1820, STH552; phosphomannomutase / phosphoglucomutase: STH1118.
  UMP <=> UTP. UTP + H2O <=> UMP + Diphosphate (R00662, EC 3.6.1.-). Catalysed by nucleoside triphosphate pyrophosphatase: maf.
  UMP <=> Uridine. UMP + H2O <=> Uridine + Orthophosphate (R00963, EC 3.1.3.5). Catalysed by 5'-nucleotidase: STH1002, STH1877; 5'/3'-nucleotidase: STH1714.
  UMP <=> Uracil. UMP + Diphosphate <=> Uracil + 5-Phospho-alpha-D-ribose 1-diphosphate (R00966, EC 2.4.2.9). Catalysed by uracil phosphoribosyltransferase: upp (STH79); pyrimidine operon attenuation protein / uracil phosphoribosyltransferase: STH1256.
  UMP <=> Uridine. UTP + Uridine <=> UDP + UMP (R00967). Catalysed by uridine kinase: STH1046.
  UMP <=> Uridine. GTP + Uridine <=> GDP + UMP (R00968, EC 2.7.1.48). Catalysed by uridine kinase: STH1046.
  UMP <=> Uridine. ITP + Uridine <=> IDP + UMP (R00970). Catalysed by uridine kinase: STH1046.
  UMP <=> Uridine. dGTP + Uridine <=> dGDP + UMP (R01880). Catalysed by uridine kinase: STH1046.
  UMP <=> Uridine. dTTP + Uridine <=> dTDP + UMP (R02097). Catalysed by uridine kinase: STH1046.
  UMP <=> Uridine. dCTP + Uridine <=> dCDP + UMP (R02327). Catalysed by uridine kinase: STH1046.
  UMP <=> Uridine. dUTP + Uridine <=> dUDP + UMP (R02332). Catalysed by uridine kinase: STH1046.
  Thiamin diphosphate <=> Thiamin monophosphate. Thiamin diphosphate + H2O <=> Thiamin monophosphate + Orthophosphate (R00615, EC 3.6.1.-). Catalysed by ribosome biogenesis GTPase / thiamine phosphate phosphatase: STH1354.
  Thiamin diphosphate <=> Thiamin triphosphate. Thiamin diphosphate + ADP <=> Thiamin triphosphate + AMP (R11319, EC 2.7.4.3). Catalysed by adenylate kinase: STH3054.
  2-Polyprenyl-6-methoxy-1,4-benzoquinone <=> 2-Polyprenyl-3-methyl-6-methoxy-1,4-benzoquinone. 2-Polyprenyl-6-methoxy-1,4-benzoquinone + S-Adenosyl-L-methionine <=> 2-Polyprenyl-3-methyl-6-methoxy-1,4-benzoquinone + S-Adenosyl-L-homocysteine (R08774). Catalysed by demethylmenaquinone methyltransferase / 2-methoxy-6-polyprenyl-1,4-benzoquinol methylase: STH2515.
  Links Ubiquinol and Ubiquinone. 2 Ubiquinol + Oxygen + 4 H+ <=> 2 Ubiquinone + 2 H2O + 4 H+ (R11325, EC 7.1.1.7). Catalysed by cytochrome bd ubiquinol oxidase subunit I: STH1692, STH642; cytochrome bd ubiquinol oxidase subunit II: STH1691, STH643.
  meso-2,6-Diaminoheptanedioate <=> UDP-N-acetylmuramoyl-L-alanyl-gamma-D-glutamyl-meso-2,6-diaminopimelate. ATP + UDP-N-acetylmuramoyl-L-alanyl-D-glutamate + meso-2,6-Diaminoheptanedioate <=> ADP + Orthophosphate + UDP-N-acetylmuramoyl-L-alanyl-gamma-D-glutamyl-meso-2,6-diaminopimelate (R02788, EC 6.3.2.13). Catalysed by UDP-N-acetylmuramoyl-L-alanyl-D-glutamate--2,6-diaminopimelate ligase: STH1206, STH2731.
  UDP-N-acetylmuramoyl-L-alanyl-gamma-D-glutamyl-meso-2,6-diaminopimelate <=> UDP-N-acetylmuramoyl-L-alanyl-D-glutamyl-6-carboxy-L-lysyl-D-alanyl-D-alanine. ATP + UDP-N-acetylmuramoyl-L-alanyl-gamma-D-glutamyl-meso-2,6-diaminopimelate + D-Alanyl-D-alanine <=> ADP + Orthophosphate + UDP-N-acetylmuramoyl-L-alanyl-D-glutamyl-6-carboxy-L-lysyl-D-alanyl-D-alanine (R04617, EC 6.3.2.10). Catalysed by UDP-N-acetylmuramoyl-tripeptide--D-alanyl-D-alanine ligase: STH1207.
  UDP-N-acetylmuramoyl-L-alanyl-D-glutamyl-6-carboxy-L-lysyl-D-alanyl-D-alanine <=> Undecaprenyl-diphospho-N-acetylmuramoyl-L-alanyl-D-glutamyl-meso-2,6-diaminopimeloyl-D-alanyl-D-alanine. UDP-N-acetylmuramoyl-L-alanyl-D-glutamyl-6-carboxy-L-lysyl-D-alanyl-D-alanine + di-trans,poly-cis-Undecaprenyl phosphate <=> UMP + Undecaprenyl-diphospho-N-acetylmuramoyl-L-alanyl-D-glutamyl-meso-2,6-diaminopimeloyl-D-alanyl-D-alanine (R05630, EC 2.7.8.13). Catalysed by phospho-N-acetylmuramoyl-pentapeptide-transferase: STH1208.
  Undecaprenyl-diphospho-N-acetylmuramoyl-L-alanyl-D-glutamyl-meso-2,6-diaminopimeloyl-D-alanyl-D-alanine <=> Undecaprenyl-diphospho-N-acetylmuramoyl-(N-acetylglucosamine)-L-alanyl-D-glutamyl-meso-2,6-diaminopimeloyl-D-alanyl-D-alanine. Undecaprenyl-diphospho-N-acetylmuramoyl-L-alanyl-D-glutamyl-meso-2,6-diaminopimeloyl-D-alanyl-D-alanine + UDP-N-acetyl-alpha-D-glucosamine <=> Undecaprenyl-diphospho-N-acetylmuramoyl-(N-acetylglucosamine)-L-alanyl-D-glutamyl-meso-2,6-diaminopimeloyl-D-alanyl-D-alanine + UDP (R05032, EC 2.4.1.227). Catalysed by UDP-N-acetylglucosamine--N-acetylmuramyl-(pentapeptide) pyrophosphoryl-undecaprenol N-acetylglucosamine transferase: STH1210.
  O-Succinyl-L-homoserine <=> 2-Oxobutanoate. O-Succinyl-L-homoserine + H2O <=> 2-Oxobutanoate + Succinate + Ammonia (R00999, EC 2.5.1.48). Catalysed by cystathionine gamma-synthase: STH2363.
  O-Succinyl-L-homoserine <=> L-Homocysteine. O-Succinyl-L-homoserine + Hydrogen sulfide <=> L-Homocysteine + Succinate (R01288, EC 2.5.1.48). Catalysed by cystathionine gamma-synthase: STH2363.
  3-Hydroxyanthranilate <=> Cinnavalininate. 2 3-Hydroxyanthranilate + 4 Oxygen <=> Cinnavalininate + 2 Superoxide + 2 Hydrogen peroxide + 2 H+ (R02670, EC 1.11.1.21). Catalysed by catalase-peroxidase: STH2416.
  Nicotinate D-ribonucleotide <=> Nicotinate. Nicotinate D-ribonucleotide + Diphosphate + ADP + Orthophosphate <=> Nicotinate + 5-Phospho-alpha-D-ribose 1-diphosphate + ATP + H2O + H+ (R01724, EC 6.3.4.21). Catalysed by nicotinate phosphoribosyltransferase: STH2605.
  Nicotinate <=> Nicotinamide. Nicotinamide + H2O <=> Nicotinate + Ammonia (R01268, EC 3.5.1.19). Catalysed by nicotinamidase/pyrazinamidase: STH1583.
  Nicotinate D-ribonucleotide <=> Nicotinate D-ribonucleoside. Nicotinate D-ribonucleotide + H2O <=> Nicotinate D-ribonucleoside + Orthophosphate (R03346, EC 3.1.3.5). Catalysed by 5'-nucleotidase: STH1002, STH1877; 5'/3'-nucleotidase: STH1714.
  Nicotinate D-ribonucleoside <=> Nicotinate. Nicotinate D-ribonucleoside + Orthophosphate <=> Nicotinate + alpha-D-Ribose 1-phosphate + H+ (R02295, EC 2.4.2.1). Catalysed by purine-nucleoside phosphorylase: STH836.
  NAD+ <=> NADP+. ATP + NAD+ <=> ADP + NADP+ (R00104, EC 2.7.1.23). Catalysed by NAD+ kinase: STH1837.
  NAD+ <=> Nicotinamide. NAD+ + Histone N6-acetyl-L-lysine + H2O <=> Nicotinamide + Histone-L-lysine + O-Acetyl-ADP-ribose + H+ (R10633, EC 2.3.1.286). Catalysed by NAD-dependent protein deacetylase/lipoamidase: STH2762.
  NAD+ <=> Nicotinamide. NAD+ + Protein N6-acetyl-L-lysine + H2O <=> Nicotinamide + Protein lysine + O-Acetyl-ADP-ribose + H+ (R10634, EC 2.3.1.286). Catalysed by NAD-dependent protein deacetylase/lipoamidase: STH2762.
  dGDP <=> dGTP. dGTP + Pyruvate <=> dGDP + Phosphoenolpyruvate (R01858, EC 2.7.1.40). Catalysed by pyruvate kinase: STH838.
  dGDP <=> dGMP. ATP + dGMP <=> ADP + dGDP (R02090, EC 2.7.4.8). Catalysed by guanylate kinase: STH1339.
  dCDP <=> dCMP. ATP + dCMP <=> ADP + dCDP (R01665, EC 2.7.4.25). Catalysed by CMP/dCMP kinase: STH1668.
  4-Methyl-2-oxopentanoate <=> L-Leucine. L-Leucine + H2O + NAD+ <=> 4-Methyl-2-oxopentanoate + Ammonia + NADH + H+ (R01088, EC 1.4.1.9). Catalysed by leucine dehydrogenase: STH1827, STH1830.
  Links Enzyme N6-(lipoyl)lysine + 4-Methyl-2-oxopentanoate and [Dihydrolipoyllysine-residue (2-methylpropanoyl)transferase] S-(3-methylbutanoyl)dihydrolipoyllysine. 4-Methyl-2-oxopentanoate + Enzyme N6-(lipoyl)lysine <=> [Dihydrolipoyllysine-residue (2-methylpropanoyl)transferase] S-(3-methylbutanoyl)dihydrolipoyllysine + CO2 (R01702, EC 1.2.4.4). Catalysed by 2-oxoisovalerate dehydrogenase E1 component subunit alpha: STH2162, STH583; 2-oxoisovalerate dehydrogenase E1 component subunit beta: STH2161.
  L-Alanine <=> Pyruvate. L-Alanine + NAD+ + H2O <=> Pyruvate + Ammonia + NADH + H+ (R00396, EC 1.4.1.1). Catalysed by alanine dehydrogenase: STH1822.
  L-Alanine <=> D-Alanine (R00401, EC 5.1.1.1). Catalysed by alanine racemase: STH2936.
  Formate <=> CO2. Formate + NAD+ <=> H+ + CO2 + NADH (R00519, EC 1.17.1.9). Catalysed by formate dehydrogenase major subunit: STH2601, STH2602, STH3099, STH3295; formate dehydrogenase iron-sulfur subunit: STH2600, STH3100; formate dehydrogenase subunit gamma: STH112, STH3101.
  D-Arginine <=> 5-Guanidino-2-oxopentanoate. D-Arginine + 2-Oxo acid <=> 5-Guanidino-2-oxopentanoate + D-Amino acid (R02924, EC 2.6.1.21). Catalysed by D-alanine transaminase: STH1330.
  Indole <=> L-Tryptophan. L-Tryptophan + H2O <=> Indole + Pyruvate + Ammonia (R00673, EC 4.1.99.1). Catalysed by tryptophanase: tna-2 (STH439), tna-1 (STH441).
  Indole <=> L-Tryptophan. L-Serine + Indole <=> L-Tryptophan + H2O (R00674, EC 4.2.1.20). Catalysed by tryptophan synthase alpha chain: STH1415; tryptophan synthase beta chain: STH1414.
  Pyridoxamine phosphate <=> Pyridoxamine. ATP + Pyridoxamine <=> ADP + Pyridoxamine phosphate (R02493, EC 2.7.1.35). Catalysed by pyridoxine kinase: STH2862.
  O-Phospho-L-serine <=> L-Cysteine. O-Phospho-L-serine + Hydrogen sulfide <=> L-Cysteine + Orthophosphate (R07274, EC 2.5.1.47). Catalysed by cysteine synthase: STH1137.
  Thymine <=> Thymidine. Thymidine + Orthophosphate <=> Thymine + 2-Deoxy-D-ribose 1-phosphate (R01570, EC 2.4.2.2). Catalysed by pyrimidine-nucleoside phosphorylase: STH1039.
  Thymidine <=> dTMP. ATP + Thymidine <=> ADP + dTMP (R01567, EC 2.7.1.21). Catalysed by thymidine kinase: STH3038.
  dTTP <=> dTMP. dTTP + H2O <=> dTMP + Diphosphate (R11323, EC 3.6.1.-). Catalysed by nucleoside triphosphate pyrophosphatase: maf.
  Thymidine <=> dTMP. dTMP + H2O <=> Thymidine + Orthophosphate (R01569, EC 3.1.3.5). Catalysed by 5'-nucleotidase: STH1002, STH1877; 5'/3'-nucleotidase: STH1714.
  3-Hydroxypimeloyl-CoA <=> 3-Oxopimeloyl-CoA. 3-Hydroxypimeloyl-CoA + NAD+ <=> 3-Oxopimeloyl-CoA + NADH + H+ (R05305, EC 1.1.1.35). Catalysed by 3-hydroxyacyl-CoA dehydrogenase: STH3012.
  3-Oxopimeloyl-CoA <=> Glutaryl-CoA. 3-Oxopimeloyl-CoA + CoA <=> Glutaryl-CoA + Acetyl-CoA (R05586, EC 2.3.1.16). Catalysed by acetyl-CoA acyltransferase: STH3011.
  Biotin <=> Biotinyl-5'-AMP. ATP + Biotin <=> Diphosphate + Biotinyl-5'-AMP (R01074, EC 6.3.4.15). Catalysed by BirA family transcriptional regulator, biotin operon repressor / biotin---[acetyl-CoA-carboxylase] ligase: STH1400.
  Biotinyl-5'-AMP <=> Holo-[carboxylase]. Biotinyl-5'-AMP + Apo-[carboxylase] <=> AMP + Holo-[carboxylase] (R05145, EC 6.3.4.15). Catalysed by BirA family transcriptional regulator, biotin operon repressor / biotin---[acetyl-CoA-carboxylase] ligase: STH1400.
  S-Adenosyl-L-homocysteine <=> S-Inosyl-L-homocysteine. S-Adenosyl-L-homocysteine + H2O <=> S-Inosyl-L-homocysteine + Ammonia (R00193, EC 3.5.4.28). Catalysed by 5-methylthioadenosine/S-adenosylhomocysteine deaminase: STH1703.
  Tetrahydrobiopterin <=> 7,8-Dihydrobiopterin. Tetrahydrobiopterin + NADP+ <=> 7,8-Dihydrobiopterin + NADPH + H+ (R11765, EC 1.5.1.3). Catalysed by dihydrofolate reductase: STH3116.
  Sphinganine 1-phosphate <=> Ethanolamine phosphate. Sphinganine 1-phosphate <=> Ethanolamine phosphate + Hexadecanal (R02464, EC 4.1.2.27). Catalysed by sphinganine-1-phosphate aldolase: STH1274.
  Methylamine <=> N-Methyl-L-glutamate. Methylamine + L-Glutamate <=> Ammonia + N-Methyl-L-glutamate (R01586, EC 2.1.1.21). Catalysed by methylamine---glutamate N-methyltransferase subunit C: STH930.
  Trimethylamine <=> Betaine. Acetyl phosphate + Trimethylamine + Thioredoxin disulfide + H2O <=> Betaine + Orthophosphate + Thioredoxin (R07228, EC 1.21.4.4). Catalysed by glycine/sarcosine/betaine reductase complex component A: STH2869; glycine/sarcosine/betaine reductase complex component C subunit beta: STH2865.
